One subsystem of EMBL GEMs Blautia hydrogenotrophica DSM 10507, a genome-scale metabolic model of Blautia hydrogenotrophica DSM 10507: 4 reactions and 6 genes.
The model file names no subsystems; reactions are grouped by the subsystem or pathway that their identifiers have in BiGG, VMH, KEGG or MetaCyc, so a group may be only a fragment of its pathway.

1. R R  butanediol dehydrogenase, EC 1.1.1.4
   NAD+ + R R 2 3 Butanediol <-> H+ + NADH + R Acetoin  (cytosol)
   Genes: BLHYD_RS13630 [WP_005950148_1]

2. Butyrate kinase, EC 2.7.2.7
   ATP + Butyrate (n-C4:0) -> ADP + Butanoyl phosphate  (cytosol)
   Genes: buk [WP_005946952_1] or WP_005947069.1 or buk [WP_005950958_1] or buk [WP_005951704_1]

3. Phosphate butyryltransferase, EC 2.3.1.19
   Butanoyl-CoA + Phosphate <-> CoA + Butanoyl phosphate  (cytosol)
   Genes: BLHYD_RS08235 [WP_005945623_1] or ptb [WP_005945845_1] or BLHYD_RS01940 [WP_005947071_1]

4. HCO3 equilibration reaction, EC 4.2.1.1
   CO2 + H2O <-> H+ + Bicarbonate  (cytosol)
   Genes: none (spontaneous)

Genes: BLHYD_RS13630, buk, WP_005947069.1, BLHYD_RS08235, ptb, BLHYD_RS01940

Subsystem: Butanoate metabolism